One subsystem of Genome-scale model of Yarrowia lipolytica W29 (yhong075-sketch/iyali26_gem), a genome-scale metabolic model of Yarrowia lipolytica: 5 reactions and 4 genes.

1. galactokinase, EC 2.7.1.6
   ATP + D-galactose -> 2 H+_p+1 + ADP + alpha-D-galactose 1-phosphate  (cytoplasm)
   Genes: YALI1_C18258g [YALI1C18258g]

2. galactose-1-phosphate uridylyltransferase, EC 2.7.7.10, 2.7.7.64, 2.7.7.9
   2 H+_p+1 + UTP + alpha-D-galactose 1-phosphate -> diphosphate + UDP-D-galactose  (cytoplasm)
   Genes: YALI1_F31405g [YALI1F31405g]

3. UDPglucose 4-epimerase, EC 5.1.3.2
   UDP-D-glucose + 2 H+_p+1 <-> UDP-D-galactose  (cytoplasm)
   Genes: COBRAProtein655 [YALI1E31754g]

4. UDPglucose--hexose-1-phosphate uridylyltransferase, EC 2.7.7.12
   UDP-D-glucose + alpha-D-galactose 1-phosphate + 4 H+_p+1 <-> UDP-D-galactose + D-glucose 1-phosphate  (cytoplasm)
   Genes: YALI1_F31405g [YALI1F31405g]

5. UTP-glucose-1-phosphate uridylyltransferase, EC 2.7.7.9
   UTP + D-glucose 1-phosphate <-> 2 H+_p+1 + UDP-D-glucose + diphosphate  (cytoplasm)
   Genes: YALI1_A02775g [YALI1A02775g]

Subsystem: Galactose metabolism